One subsystem of AGORA2 Bacteroides vulgatus ERR2230091, a genome-scale metabolic model of Bacteroides vulgatus ERR2230091, version 2.01: 6 reactions and 6 genes.

1. Glycolaldehyde dehydrogenase, EC 1.2.1.21
   glycolaldehyde + H2O + NAD+ ⇌ glycolate + 2 H+ + NADH  (cytosol)
   Genes: ERR2230091.contigs.RAST.CDS.4124

2. Glyoxylate Oxidase
   glyoxylate + H2O + NAD+ → 2 H+ + NADH + oxalate(2-)  (cytosol)
   Genes: ERR2230091.contigs.RAST.CDS.2271

3. Glycolate dehydrogenase (NAD), EC 1.1.1.26
   glyoxylate + H+ + NADH → glycolate + NAD+  (cytosol)
   Genes: ERR2230091.contigs.RAST.CDS.2508 and ERR2230091.contigs.RAST.CDS.2508

4. Glycolate Dehydrogenase (NADP), EC 1.1.1.79
   glyoxylate + H+ + NADPH → glycolate + NADP+  (cytosol)
   Genes: ERR2230091.contigs.RAST.CDS.2508 and ERR2230091.contigs.RAST.CDS.2508

5. lacaldehyde reductase (S-propane-1,2-diol forming), EC 1.1.1.77
   H+ + (S)-lactaldehyde + NADH ⇌ (S)-propane-1,2-diol + NAD+  (cytosol)
   Genes: ERR2230091.contigs.RAST.CDS.2820

6. Phosphoglycolate Phosphatase, EC 3.1.3.18
   2-phosphonatoglycolate(3-) + H2O → glycolate + phosphate  (cytosol)
   Genes: ERR2230091.contigs.RAST.CDS.4876 or ERR2230091.contigs.RAST.CDS.927

Subsystem: Glyoxylate and dicarboxylate metabolism